One subsystem of AGORA2 Staphylococcus epidermidis VCU071, a genome-scale metabolic model of Staphylococcus epidermidis VCU071, version 2.01: 12 reactions and 11 genes.

1. NAD Kinase, EC 2.7.1.23
   ATP + Nicotinamide adenine dinucleotide => ADP + proton + Nicotinamide adenine dinucleotide phosphate  (cytosol)
   Genes: SEVCU071_RS02330
   Rhea 18632; KEGG R00104; MetaNetX MNXR101882

2. NAD kinase (dTTP), EC 2.7.1.23
   dTTP + Nicotinamide adenine dinucleotide => dTDP + proton + Nicotinamide adenine dinucleotide phosphate  (cytosol)
   Genes: SEVCU071_RS02330
   MetaNetX MNXR94325

3. nicotinamide-nucleotide adenylyltransferase, EC 2.7.7.1, 2.7.7.18
   ATP + proton + NMN => Nicotinamide adenine dinucleotide + Diphosphate  (cytosol)
   Genes: SEVCU071_RS07410
   Rhea 21363; KEGG R00137; MetaNetX MNXR95841

4. NMN phosphatase, EC 3.1.3.2
   ADP + proton + NMN => ATP + N-Ribosylnicotinamide  (cytosol)
   Genes: SEVCU071_RS06880
   MetaNetX MNXR4644

5. Purine-Nucleoside Phosphorylase, EC 2.4.2.-, 2.4.2.1
   hydrogenphosphate + N-Ribosylnicotinamide <=> proton + Nicotinamide + alpha-D-Ribose 1-phosphate  (cytosol)
   Genes: SEVCU071_RS01455 or WP_002474597.1
   KEGG R02294; MetaNetX MNXR103048

6. nicotinamidase, EC 3.5.1.19
   Water + Nicotinamide => Nicotinate + Ammonium  (cytosol)
   Genes: SEVCU071_RS04705
   MetaNetX MNXR83458

7. NAPRTase, EC 2.4.2.11
   proton + Nicotinate + 5-Phospho-alpha-D-ribose 1-diphosphate => Nicotinate D-ribonucleotide + Diphosphate  (cytosol)
   Genes: SEVCU071_RS04725 or WP_002474162.1
   MetaNetX MNXR101910

8. Nicotinate-Nucleotide Adenylyltransferase, EC 2.7.7.1, 2.7.7.18
   ATP + proton + Nicotinate D-ribonucleotide => Deamino-NAD+ + Diphosphate  (cytosol)
   Genes: 904325.3.753_4.peg
   Rhea 22863; KEGG R03005; MetaNetX MNXR101978

9. NAD synthase (nh3), EC 6.3.1.5, 6.3.5.1
   ATP + Deamino-NAD+ + Ammonium => AMP + proton + Nicotinamide adenine dinucleotide + Diphosphate  (cytosol)
   Genes: 904325.3.1313.peg
   Rhea 21191; KEGG R00189; MetaNetX MNXR101897

10. NAD Synthase (Glutamine-Hydrolysing), EC 6.3.5.1
   ATP + Deamino-NAD+ + L-glutamine + Water => AMP + L-glutamate + proton + Nicotinamide adenine dinucleotide + Diphosphate  (cytosol)
   Genes: purS
   Rhea 24387; KEGG R00257; MetaNetX MNXR97678

11. Nicotinate-nucleotide dimethylbenzimidazole phosphoribosyltransferase, EC 2.4.2.21
   5,6-Dimethylbenzimidazole + Nicotinate D-ribonucleotide => N1-(5-Phospho-alpha-D-ribosyl)-5,6-dimethylbenzimidazole + proton + Nicotinate  (cytosol)
   MetaNetX MNXR3837

12. nucleotide phosphatase, EC 2.4.2.1
   proton + Nicotinate + alpha-D-Ribose 1-phosphate <=> Nicotinate D-ribonucleoside + hydrogenphosphate  (cytosol)
   Genes: SEVCU071_RS01455 or WP_002474597.1
   MetaNetX MNXR3856

Subsystem: NAD metabolism